AGORA2 Lactobacillus kunkeei EFB6: NAD metabolism
Organism: Lactobacillus kunkeei EFB6
7 reactions and 5 genes.
Reactions are grouped by the subsystem they have in other AGORA2 strains.

- ATP + NAD+ => ADP + H+ + NADP+ in the cytoplasm. NAD Kinase (EC 2.7.1.23), encoded by LAKU_RS03635.
- dTTP + NAD+ => dTDP + H+ + NADP+ in the cytoplasm. NAD kinase (dTTP) (EC 2.7.1.23), encoded by LAKU_RS03635.
- H2O + Nicotinamide => Nicotinate + Ammonium in the cytoplasm. nicotinamidase (EC 3.5.1.19), encoded by LAKU_RS04840.
- H+ + Nicotinate + 5-Phospho-alpha-D-ribose 1-diphosphate => Nicotinate D-ribonucleotide + Diphosphate in the cytoplasm. NAPRTase (EC 2.4.2.11), encoded by LAKU_RS06860.
- ATP + H+ + Nicotinate D-ribonucleotide => Deamino-NAD+ + Diphosphate in the cytoplasm. Nicotinate-Nucleotide Adenylyltransferase (EC 2.7.7.1, 2.7.7.18), encoded by LAKU_RS00505.
- ATP + Deamino-NAD+ + Ammonium => AMP + H+ + NAD+ + Diphosphate in the cytoplasm. NAD synthase (nh3) (EC 6.3.1.5, 6.3.5.1), encoded by LAKU_RS06855.
- 5,6-Dimethylbenzimidazole + Nicotinate D-ribonucleotide => N1-(5-Phospho-alpha-D-ribosyl)-5,6-dimethylbenzimidazole + H+ + Nicotinate in the cytoplasm. Nicotinate-nucleotide dimethylbenzimidazole phosphoribosyltransferase (EC 2.4.2.21), no gene assigned.